Fructose and mannose metabolism - Solibacillus silvestris DSM 12223
KEGG pathway ssil00051
Organism: Solibacillus silvestris DSM 12223 (Prokaryotes > Bacteria > Bacilli > Solibacillus)
Genes are placed on KEGG's reference pathway by orthology. The organism may not use every step.
Class: Metabolism > Carbohydrate metabolism

Reactions
D-Fructose => D-Fructose 6-phosphate. ATP + D-Fructose <=> ADP + D-Fructose 6-phosphate (R00760, EC 2.7.1.4). Catalysed by fructokinase: SOLI23_00280, SOLI23_19025.
D-Fructose 6-phosphate => D-Fructose 1,6-bisphosphate. ATP + D-Fructose 6-phosphate <=> ADP + D-Fructose 1,6-bisphosphate (R00756, EC 2.7.1.11). Catalysed by 6-phosphofructokinase 1: SOLI23_12370.
D-Fructose 1,6-bisphosphate => D-Fructose 6-phosphate. D-Fructose 1,6-bisphosphate + H2O <=> D-Fructose 6-phosphate + Orthophosphate (R00762, EC 3.1.3.11). Catalysed by fructose-1,6-bisphosphatase II: glpX (SOLI23_01460).
D-Fructose 1,6-bisphosphate <=> D-Glyceraldehyde 3-phosphate. D-Fructose 1,6-bisphosphate <=> Glycerone phosphate + D-Glyceraldehyde 3-phosphate (R01068, EC 4.1.2.13). Catalysed by fructose-bisphosphate aldolase, class II: SOLI23_01445.
D-Glyceraldehyde 3-phosphate <=> Glycerone phosphate (R01015, EC 5.3.1.1). Catalysed by triosephosphate isomerase (TIM): tpiA (SOLI23_14830).
D-Fructose 1-phosphate <=> Glycerone phosphate + D-Glyceraldehyde (R02568, EC 4.1.2.13). Catalysed by fructose-bisphosphate aldolase, class II: SOLI23_01445.
D-Allose 6-phosphate <=> D-Allulose 6-phosphate (R09030, EC 5.3.1.6). Catalysed by ribose 5-phosphate isomerase B: SOLI23_01520.
